Exchange/demand reaction in Staphylococcus capitis CR0101
Subsystem of AGORA 1.03 Staphylococcus capitis CR0101, a genome-scale metabolic model of Staphylococcus capitis CR0101. It holds 152 reactions and 115 genes.

- ATP + H2O -> ADP + H+ + phosphate in the cytosol. Demand for ATP, Cytosolic, no gene assigned.
- -> DNA replication in the cytosol. DNA replication, encoded by g.209242.CDS.686 and unknown gene and g.209242.CDS.426 and g.209242.CDS.673 and g.209242.CDS.442 and g.209242.CDS.725 and g.209242.CDS.266 and g.209242.CDS.839 and g.209242.CDS.971 and g.209242.CDS.703 and g.209242.CDS.346 and (g.209242.CDS.1642 or g.209242.CDS.2014 or g.209242.CDS.314) and (g.209242.CDS.417 or g.209242.CDS.996) and g.209242.CDS.385 and g.209242.CDS.530 and g.209242.CDS.809 and g.209242.CDS.359 and g.209242.CDS.279 and g.209242.CDS.557 and g.209242.CDS.951 and g.209242.CDS.1402 and g.209242.CDS.652 and g.209242.CDS.626.
- -> Protein biosynthesis in the cytosol. Protein biosynthesis, encoded by g.209242.CDS.1669 and g.209242.CDS.828 and g.209242.CDS.815 and g.209242.CDS.890 and g.209242.CDS.1538 and g.209242.CDS.2106 and (g.209242.CDS.2238 or g.209242.CDS.12) and g.209242.CDS.2023 and g.209242.CDS.2064 and g.209242.CDS.634 and g.209242.CDS.236 and g.209242.CDS.869 and g.209242.CDS.464 and g.209242.CDS.943 and g.209242.CDS.302 and g.209242.CDS.547 and g.209242.CDS.2310 and g.209242.CDS.317 and g.209242.CDS.2351 and g.209242.CDS.1368 and g.209242.CDS.2147 and g.209242.CDS.2009 and g.209242.CDS.1737 and g.209242.CDS.831 and g.209242.CDS.2338 and g.209242.CDS.2183 and g.209242.CDS.2072 and g.209242.CDS.1619 and g.209242.CDS.2105 and g.209242.CDS.1119 and g.209242.CDS.2359 and g.209242.CDS.2245 and g.209242.CDS.2005 and g.209242.CDS.160 and unknown gene and g.209242.CDS.158 and g.209242.CDS.554 and g.209242.CDS.553 and unknown gene and g.209242.CDS.2390 and g.209242.CDS.957 and g.209242.CDS.1482 and g.209242.CDS.2288 and g.209242.CDS.500 and g.209242.CDS.751 and g.209242.CDS.947 and g.209242.CDS.1353 and g.209242.CDS.865 and g.209242.CDS.147 and g.209242.CDS.94 and g.209242.CDS.641 and (g.209242.CDS.627 or g.209242.CDS.372) and g.209242.CDS.2283 and g.209242.CDS.867 and g.209242.CDS.2321 and g.209242.CDS.339 and g.209242.CDS.370 and g.209242.CDS.770 and g.209242.CDS.2082 and g.209242.CDS.136 and g.209242.CDS.2001 and g.209242.CDS.2130 and g.209242.CDS.1709 and g.209242.CDS.871 and g.209242.CDS.2158 and g.209242.CDS.901 and g.209242.CDS.1961 and g.209242.CDS.2198 and g.209242.CDS.2267 and g.209242.CDS.2134 and g.209242.CDS.2389 and g.209242.CDS.374 and g.209242.CDS.1403 and g.209242.CDS.328 and g.209242.CDS.2226 and (g.209242.CDS.8 or g.209242.CDS.49) and g.209242.CDS.1511.
- -> RNA transcription in the cytosol. RNA transcription, encoded by g.209242.CDS.693 and g.209242.CDS.662 and g.209242.CDS.2223 and g.209242.CDS.741 and g.209242.CDS.576 and g.209242.CDS.1861 and g.209242.CDS.995 and g.209242.CDS.716 and g.209242.CDS.292 and unknown gene and g.209242.CDS.6 and g.209242.CDS.1093 and g.209242.CDS.197.
Boundary reactions, cytosol, leaves the system: 5-Methylthio-D-ribose; L-homocysteine.
Boundary reactions, cytosol, both ways: 4,5-dihydroxy-2,3-pentanedione; Produced biomass; Peptidoglycan polymer (n-1 subunits).
Boundary reactions, extracellular space, both ways: 1,2-Diacyl-sn-glycerol (dioctadecanoyl, n-C18:0); 3-methyl-2-oxopentanoate; 4-Aminobenzoate; 4-hydroxybenzoate; Citrate-Mg; acetate; acetaldehyde; N-acetyl-D-glucosamine; Adenosine; Adenosylcobalamin; 2-Oxoglutarate; D-alanine; L-alanine; L-alanyl-L-aspartate; L-alanyl-L-glutamine; L-alanyl-L-glutamate; L-alanylglycine; L-alanyl-L-histidine; L-alanyl-L-leucine; L-alanyl-L-threonine; Arbutin; L-argininium(1+); Arsenobetaine; L-asparagine; arsenite; arsenate; L-aspartate(1-); Biotin; calcium(2+); Cob(I)alamin; Cob(II)alamin; Cadmium; L-cysteinylglycine; Choline; Choline sulfate; Citrate; Chloride; carbon dioxide; Co2+; L-Carnitine; crotonobetaine; Cu2+; L-cysteine; Cytidine; 2-deoxyadenosine; Deoxycytidine; Deoxyguanosine; Diacetyl; Deoxyinosine; 2-deoxy-D-ribose; Deoxyuridine; Fe2+; Fe3+; Ferrichrome; Formate; D-Fructose; D-Galactose; galactitol; D-Glucosamine; gamma-butyrobetaine; glycolaldehyde; D-glucose; D-gluconate; L-glutamine; L-glutamate(1-); Glycine; Glycyl-L-asparagine; Glycyl-L-aspartate; glycine betaine; Glycerol; Gly-Cys; Glycyl-L-glutamine; Glycyl-L-glutamate; Glycylleucine; Glycyl-L-methionine; Glycylphenylalanine; Glycylproline; Glycyl-L-tyrosine; Guanine; proton; Water; Hydrogen sulfide; L-histidine; L-isoleucine; indole-3-acetate; myo-inositol; Inosine; potassium; (R)-lactate; (S)-lactate; Lactose; L-leucine; L-lysinium(1+); (S)-malate(2-); Maltose; D-Mannose; D-Methionine; L-methionine; L-methionyl-L-alanine; L-methionine-R-sulfoxide; L-Methionine Sulfoxide; magnesium; Mn2+; D-Mannitol; Sodium; Nicotinate; Ammonium; nickel; Nitrite; Nitrate; O2; Ornithine; L-phenylalanine; Protoheme; hydrogenphosphate; propionate; Diphosphate; L-proline; Putrescine; Pyridoxamine; Pyridoxal; Pyridoxine; D-ribose; Riboflavin; Salicin; D-glucitol; D-serine; L-serine; sulfate; Spermidine; Succinate; Sucrose; Thiamin; L-threonine; Thymidine; Trehalose; L-tyrosine; uracil; Urea; Uridine; L-valine; Xanthine; Zinc.